One subsystem of 699035.5 (emmamglass/PATHGENN), a genome-scale metabolic model of Clostridioides difficile M120: 9 reactions and 19 genes.
The model file names no subsystems; reactions are grouped by the subsystem or pathway that their identifiers have in BiGG, VMH, KEGG or MetaCyc, so a group may be only a fragment of its pathway.
The model names genes by KEGG entries, such as colw:A3Q33_18170. These are probably homologs, not this organism's own genes.

- NAD + Formate → NADH + CO2 in the cytosol. Nad+ Oxidoreductase (EC 1.17.1.9, 1.2.1.2), encoded by colw:A3Q33_18170 or clg:Calag_1200 or laqu:R2C4_16760 or tos:Theos_1375.
- 4-Hydroxy-2-oxoglutarate ⇌ Glyoxalate + Pyruvate in the cytosol. 2-Keto-4-Hydroxyglutaric Aldolase (EC 4.1.3.16, 4.1.3.42), encoded by cdc:CD196_3441.
- Glycerate + NADP ⇌ Tartronate semialdehyde + NADPH + H+ in the cytosol. (R)-Glycerate:NADP+ oxidoreductase (EC 1.1.1.60), encoded by cdc:CD196_2655.
- NAD + Glycerate ⇌ NADH + H+ + Tartronate semialdehyde in the cytosol. 2-Hydroxy-3-Oxopropionate Reductase (EC 1.1.1.60), encoded by cdc:CD196_2655.
- NAD + Glycine + Tetrahydrofolate ⇌ NADH + CO2 + NH3 + 5-10-Methylenetetrahydrofolate in the cytosol. Aminomethyltransferase (EC 1.4.4.2, 1.8.1.4, 2.1.2.10), encoded by cdc:CD196_0669 or cdf:CD630_07290 or cdc:CD196_1581 or dsl:Dacsa_3563 or cdc:CD196_0040 or cdf:CD630_16570.
- 2-Phosphoglycolate + H2O → Glycolate + Phosphate in the cytosol. Phosphoglycolate Phosphatase, Glyoxysomal (EC 3.1.3.18), encoded by cdc:CD196_3397 or cdc:CD196_2412.
- O2 + Glycolate → H2O2 + Glyoxalate in the cytosol. (S)-2-Hydroxy-Acid Oxidase (EC 1.1.3.15), encoded by bts:Btus_1991 or cdf:CD630_11730 or drt:Dret_2012.
- 2 H2O2 → 2 H2O + O2 in the cytosol. CAT (EC 1.11.1.21, 1.11.1.6), encoded by rsa:RSal33209_0845.
- Ethylmalonyl-CoA ⇌ (2R)-ethylmalonyl-CoA in the cytosol. (2S)-ethylmalonyl-CoA epimerase (EC 5.1.99.1), encoded by panc:E2636_18795.

Genes: colw:A3Q33_18170, clg:Calag_1200, laqu:R2C4_16760, tos:Theos_1375, cdc:CD196_3441, cdc:CD196_2655, cdc:CD196_0669, cdf:CD630_07290, cdc:CD196_1581, dsl:Dacsa_3563, cdc:CD196_0040, cdf:CD630_16570, cdc:CD196_3397, cdc:CD196_2412, rsa:RSal33209_0845, bts:Btus_1991, cdf:CD630_11730, drt:Dret_2012, panc:E2636_18795

Subsystem: Glyoxylate and dicarboxylate metabolism